Biosynthesis of secondary metabolites - Bacillus sp. SDLI1 (part 1 of 3)
KEGG pathway bacs01110
Organism: Bacillus sp. SDLI1 (Prokaryotes > Bacteria > Bacilli > Bacillus)
The steps and any description are KEGG's general ones. This genome's genes are matched to them by orthology.
Class: Pathway map

Valine/isoleucine biosynthesis, pyruvate => valine / 2-oxobutanoate => isoleucine (module M00019, complete in this genome):
1) Pyruvate <=> (S)-2-Acetolactate. (S)-2-Acetolactate + CO2 <=> 2 Pyruvate (R00226, EC 2.2.1.6). Catalysed by acetolactate synthase I/II/III large subunit: AUL54_13025, AUL54_17130; acetolactate synthase I/III small subunit: AUL54_17135.
2) (S)-2-Acetolactate <=> 3-Hydroxy-3-methyl-2-oxobutanoic acid (R05071, EC 1.1.1.86). Catalysed by ketol-acid reductoisomerase: AUL54_17140.
3) 3-Hydroxy-3-methyl-2-oxobutanoic acid <=> (R)-2,3-Dihydroxy-3-methylbutanoate. (R)-2,3-Dihydroxy-3-methylbutanoate + NADP+ <=> 3-Hydroxy-3-methyl-2-oxobutanoic acid + NADPH + H+ (R04440, EC 1.1.1.86). Catalysed by ketol-acid reductoisomerase: AUL54_17140.
Alternative to steps 2-3: (S)-2-Acetolactate => (R)-2,3-Dihydroxy-3-methylbutanoate. (R)-2,3-Dihydroxy-3-methylbutanoate + NADP+ <=> (S)-2-Acetolactate + NADPH + H+ (R04439, EC 1.1.1.86). Catalysed by ketol-acid reductoisomerase: AUL54_17140.
4) (R)-2,3-Dihydroxy-3-methylbutanoate <=> 3-Methyl-2-oxobutanoic acid. (R)-2,3-Dihydroxy-3-methylbutanoate <=> 3-Methyl-2-oxobutanoic acid + H2O (R04441, EC 4.2.1.9). Catalysed by dihydroxy-acid dehydratase: AUL54_00380.
5) 3-Methyl-2-oxobutanoic acid <=> L-Valine. L-Valine + 2-Oxoglutarate <=> 3-Methyl-2-oxobutanoic acid + L-Glutamate (R01214, EC 2.6.1.42). Catalysed by branched-chain amino acid aminotransferase: AUL54_09420, AUL54_11865.
6) New starting compound: 2-Oxobutanoate <=> (S)-2-Aceto-2-hydroxybutanoate. Pyruvate + 2-Oxobutanoate <=> (S)-2-Aceto-2-hydroxybutanoate + CO2 (R08648, EC 2.2.1.6). Catalysed by acetolactate synthase I/II/III large subunit: AUL54_13025, AUL54_17130; acetolactate synthase I/III small subunit: AUL54_17135.
7) (S)-2-Aceto-2-hydroxybutanoate <=> (R)-3-Hydroxy-3-methyl-2-oxopentanoate (R05069, EC 1.1.1.86). Catalysed by ketol-acid reductoisomerase: AUL54_17140.
8) (R)-3-Hydroxy-3-methyl-2-oxopentanoate <=> (R)-2,3-Dihydroxy-3-methylpentanoate. (R)-2,3-Dihydroxy-3-methylpentanoate + NADP+ <=> (R)-3-Hydroxy-3-methyl-2-oxopentanoate + NADPH + H+ (R05068, EC 1.1.1.86). Catalysed by ketol-acid reductoisomerase: AUL54_17140.
9) (R)-2,3-Dihydroxy-3-methylpentanoate <=> (S)-3-Methyl-2-oxopentanoic acid. (R)-2,3-Dihydroxy-3-methylpentanoate <=> (S)-3-Methyl-2-oxopentanoic acid + H2O (R05070, EC 4.2.1.9). Catalysed by dihydroxy-acid dehydratase: AUL54_00380.
10) (S)-3-Methyl-2-oxopentanoic acid <=> L-Isoleucine. L-Isoleucine + 2-Oxoglutarate <=> (S)-3-Methyl-2-oxopentanoic acid + L-Glutamate (R02199, EC 2.6.1.42). Catalysed by branched-chain amino acid aminotransferase: AUL54_09420, AUL54_11865.

Histidine biosynthesis, PRPP => histidine (module M00026, complete in this genome):
1) 5-Phospho-alpha-D-ribose 1-diphosphate <=> 1-(5-Phospho-D-ribosyl)-ATP. 1-(5-Phospho-D-ribosyl)-ATP + Diphosphate <=> ATP + 5-Phospho-alpha-D-ribose 1-diphosphate (R01071, EC 2.4.2.17). Catalysed by ATP phosphoribosyltransferase: AUL54_13535; ATP phosphoribosyltransferase regulatory subunit: AUL54_13530.
2) 1-(5-Phospho-D-ribosyl)-ATP <=> Phosphoribosyl-AMP. 1-(5-Phospho-D-ribosyl)-ATP + H2O <=> Phosphoribosyl-AMP + Diphosphate (R04035, EC 3.6.1.31). Catalysed by phosphoribosyl-AMP cyclohydrolase / phosphoribosyl-ATP pyrophosphohydrolase: AUL54_13565.
3) Phosphoribosyl-AMP <=> 5-(5-Phospho-D-ribosylaminoformimino)-1-(5-phosphoribosyl)-imidazole-4-carboxamide. Phosphoribosyl-AMP + H2O <=> 5-(5-Phospho-D-ribosylaminoformimino)-1-(5-phosphoribosyl)-imidazole-4-carboxamide (R04037, EC 3.5.4.19). Catalysed by phosphoribosyl-AMP cyclohydrolase / phosphoribosyl-ATP pyrophosphohydrolase: AUL54_13565.
4) 5-(5-Phospho-D-ribosylaminoformimino)-1-(5-phosphoribosyl)-imidazole-4-carboxamide <=> N-(5'-Phospho-D-1'-ribulosylformimino)-5-amino-1-(5''-phospho-D-ribosyl)-4-imidazolecarboxamide (R04640, EC 5.3.1.16). Catalysed by phosphoribosylformimino-5-aminoimidazole carboxamide ribotide isomerase: AUL54_13555.
5) N-(5'-Phospho-D-1'-ribulosylformimino)-5-amino-1-(5''-phospho-D-ribosyl)-4-imidazolecarboxamide <=> D-erythro-1-(Imidazol-4-yl)glycerol 3-phosphate. N-(5'-Phospho-D-1'-ribulosylformimino)-5-amino-1-(5''-phospho-D-ribosyl)-4-imidazolecarboxamide + L-Glutamine <=> D-erythro-1-(Imidazol-4-yl)glycerol 3-phosphate + 1-(5'-Phosphoribosyl)-5-amino-4-imidazolecarboxamide + L-Glutamate (R04558, EC 4.3.2.10). Catalysed by imidazole glycerol-phosphate synthase subunit HisF: AUL54_13560; imidazole glycerol-phosphate synthase subunit HisH: hisH (AUL54_13550).
6) D-erythro-1-(Imidazol-4-yl)glycerol 3-phosphate <=> 3-(Imidazol-4-yl)-2-oxopropyl phosphate. D-erythro-1-(Imidazol-4-yl)glycerol 3-phosphate <=> 3-(Imidazol-4-yl)-2-oxopropyl phosphate + H2O (R03457, EC 4.2.1.19). Catalysed by imidazoleglycerol-phosphate dehydratase: AUL54_13545.
7) 3-(Imidazol-4-yl)-2-oxopropyl phosphate <=> L-Histidinol phosphate. L-Histidinol phosphate + 2-Oxoglutarate <=> 3-(Imidazol-4-yl)-2-oxopropyl phosphate + L-Glutamate (R03243, EC 2.6.1.9). Catalysed by histidinol-phosphate aminotransferase: AUL54_19430.
8) L-Histidinol phosphate <=> L-Histidinol. L-Histidinol phosphate + H2O <=> L-Histidinol + Orthophosphate (R03013, EC 3.1.3.15). Catalysed by histidinol-phosphatase (PHP family): AUL54_16505.
9) L-Histidinol <=> L-Histidinal. L-Histidinol + NAD+ <=> L-Histidinal + NADH + H+ (R03012, EC 1.1.1.23). Catalysed by histidinol dehydrogenase: AUL54_13540.
10) L-Histidinal <=> L-Histidine. L-Histidinal + H2O + NAD+ <=> L-Histidine + NADH + H+ (R01163, EC 1.1.1.23). Catalysed by histidinol dehydrogenase: AUL54_13540.

Riboflavin biosynthesis, plants and bacteria, GTP => riboflavin/FMN/FAD (module M00125, complete in this genome):
1) GTP <=> 2,5-Diamino-6-(5-phospho-D-ribosylamino)pyrimidin-4(3H)-one. GTP + 4 H2O <=> Formate + 2,5-Diamino-6-(5-phospho-D-ribosylamino)pyrimidin-4(3H)-one + 2 Orthophosphate (R00425, EC 3.5.4.25). Catalysed by 3,4-dihydroxy 2-butanone 4-phosphate synthase / GTP cyclohydrolase II: AUL54_19130.
2) 2,5-Diamino-6-(5-phospho-D-ribosylamino)pyrimidin-4(3H)-one <=> 5-Amino-6-(5'-phosphoribosylamino)uracil. 2,5-Diamino-6-(5-phospho-D-ribosylamino)pyrimidin-4(3H)-one + H2O <=> 5-Amino-6-(5'-phosphoribosylamino)uracil + Ammonia (R03459, EC 3.5.4.26). Catalysed by diaminohydroxyphosphoribosylaminopyrimidine deaminase / 5-amino-6-(5-phosphoribosylamino)uracil reductase: AUL54_19120.
3) 5-Amino-6-(5'-phosphoribosylamino)uracil <=> 5-Amino-6-(5'-phospho-D-ribitylamino)uracil. 5-Amino-6-(5'-phospho-D-ribitylamino)uracil + NADP+ <=> 5-Amino-6-(5'-phosphoribosylamino)uracil + NADPH + H+ (R03458, EC 1.1.1.193). Catalysed by diaminohydroxyphosphoribosylaminopyrimidine deaminase / 5-amino-6-(5-phosphoribosylamino)uracil reductase: AUL54_19120.
4) 5-Amino-6-(5'-phospho-D-ribitylamino)uracil <=> 5-Amino-6-(1-D-ribitylamino)uracil. 5-Amino-6-(5'-phospho-D-ribitylamino)uracil + H2O <=> 5-Amino-6-(1-D-ribitylamino)uracil + Orthophosphate (R07280, EC 3.1.3.104). Catalysed by 5-amino-6-(5-phospho-D-ribitylamino)uracil phosphatase: AUL54_05060, AUL54_08715, AUL54_13105.
5) New starting compound: D-Ribulose 5-phosphate <=> L-3,4-Dihydroxybutan-2-one 4-phosphate. D-Ribulose 5-phosphate <=> L-3,4-Dihydroxybutan-2-one 4-phosphate + Formate (R07281, EC 4.1.99.12). Catalysed by 3,4-dihydroxy 2-butanone 4-phosphate synthase / GTP cyclohydrolase II: AUL54_19130.
6) 5-Amino-6-(1-D-ribitylamino)uracil + L-3,4-Dihydroxybutan-2-one 4-phosphate <=> 6,7-Dimethyl-8-(D-ribityl)lumazine. 5-Amino-6-(1-D-ribitylamino)uracil + L-3,4-Dihydroxybutan-2-one 4-phosphate <=> 6,7-Dimethyl-8-(D-ribityl)lumazine + 2 H2O + Orthophosphate (R04457, EC 2.5.1.78). Catalysed by 6,7-dimethyl-8-ribityllumazine synthase: ribH (AUL54_19135).
7) 6,7-Dimethyl-8-(D-ribityl)lumazine <=> Riboflavin. 2 6,7-Dimethyl-8-(D-ribityl)lumazine <=> Riboflavin + 5-Amino-6-(1-D-ribitylamino)uracil (R00066, EC 2.5.1.9). Catalysed by riboflavin synthase: AUL54_19125.
8) Riboflavin <=> FMN. ATP + Riboflavin <=> ADP + FMN (R00549, EC 2.7.1.26). Catalysed by riboflavin kinase / FMN adenylyltransferase: AUL54_02285.
9) FMN <=> FAD. ATP + FMN <=> Diphosphate + FAD (R00161, EC 2.7.7.2). Catalysed by riboflavin kinase / FMN adenylyltransferase: AUL54_02285.

Menaquinone biosynthesis, chorismate (+ polyprenyl-PP) => menaquinol (module M00116, complete in this genome):
1) Chorismate <=> Isochorismate (R01717, EC 5.4.4.2). Catalysed by isochorismate synthase: AUL54_15185; menaquinone-specific isochorismate synthase: AUL54_15830.
2) Isochorismate <=> 2-Succinyl-5-enolpyruvyl-6-hydroxy-3-cyclohexene-1-carboxylate. Isochorismate + 2-Oxoglutarate <=> 2-Succinyl-5-enolpyruvyl-6-hydroxy-3-cyclohexene-1-carboxylate + CO2 (R08165, EC 2.2.1.9). Catalysed by 2-succinyl-5-enolpyruvyl-6-hydroxy-3-cyclohexene-1-carboxylate synthase: AUL54_15835.
3) 2-Succinyl-5-enolpyruvyl-6-hydroxy-3-cyclohexene-1-carboxylate <=> (1R,6R)-6-Hydroxy-2-succinylcyclohexa-2,4-diene-1-carboxylate. 2-Succinyl-5-enolpyruvyl-6-hydroxy-3-cyclohexene-1-carboxylate <=> (1R,6R)-6-Hydroxy-2-succinylcyclohexa-2,4-diene-1-carboxylate + Pyruvate (R08166, EC 4.2.99.20). Catalysed by 2-succinyl-6-hydroxy-2,4-cyclohexadiene-1-carboxylate synthase: AUL54_15840.
4) (1R,6R)-6-Hydroxy-2-succinylcyclohexa-2,4-diene-1-carboxylate <=> 2-Succinylbenzoate. 2-Succinylbenzoate + H2O <=> (1R,6R)-6-Hydroxy-2-succinylcyclohexa-2,4-diene-1-carboxylate (R04031, EC 4.2.1.113). Catalysed by o-succinylbenzoate synthase: AUL54_15855.
5) 2-Succinylbenzoate <=> 2-Succinylbenzoyl-CoA. ATP + 2-Succinylbenzoate + CoA <=> AMP + Diphosphate + 2-Succinylbenzoyl-CoA (R04030, EC 6.2.1.26). Catalysed by o-succinylbenzoate---CoA ligase: AUL54_15850.
6) 2-Succinylbenzoyl-CoA <=> 1,4-Dihydroxy-2-naphthoyl-CoA. 2-Succinylbenzoyl-CoA <=> 1,4-Dihydroxy-2-naphthoyl-CoA + H2O (R07263, EC 4.1.3.36). Catalysed by naphthoate synthase: AUL54_15845.
7) 1,4-Dihydroxy-2-naphthoyl-CoA <=> 1,4-Dihydroxy-2-naphthoate. 1,4-Dihydroxy-2-naphthoyl-CoA + H2O <=> 1,4-Dihydroxy-2-naphthoate + CoA (R07262, EC 3.1.2.28). Catalysed by 1,4-dihydroxy-2-naphthoyl-CoA hydrolase: AUL54_15335.
8) 1,4-Dihydroxy-2-naphthoate + all-trans-Polyprenyl diphosphate <=> Demethylmenaquinol. all-trans-Polyprenyl diphosphate + 1,4-Dihydroxy-2-naphthoate <=> Demethylmenaquinol + Diphosphate + CO2 (R10757, EC 2.5.1.74). Catalysed by 1,4-dihydroxy-2-naphthoate polyprenyltransferase: AUL54_11895.
9) Demethylmenaquinol <=> Menaquinol. Demethylmenaquinol + S-Adenosyl-L-methionine <=> Menaquinol + S-Adenosyl-L-homocysteine (R09736, EC 2.1.1.163). Catalysed by demethylmenaquinone methyltransferase / 2-methoxy-6-polyprenyl-1,4-benzoquinol methylase: AUL54_19365.

C5 isoprenoid biosynthesis, non-mevalonate pathway (module M00096, complete in this genome):
1) D-Glyceraldehyde 3-phosphate + Pyruvate <=> 1-Deoxy-D-xylulose 5-phosphate. Pyruvate + D-Glyceraldehyde 3-phosphate <=> 1-Deoxy-D-xylulose 5-phosphate + CO2 (R05636, EC 2.2.1.7). Catalysed by 1-deoxy-D-xylulose-5-phosphate synthase: AUL54_18535.
2) 1-Deoxy-D-xylulose 5-phosphate <=> 2-C-Methyl-D-erythritol 4-phosphate. 2-C-Methyl-D-erythritol 4-phosphate + NADP+ <=> 1-Deoxy-D-xylulose 5-phosphate + NADPH + H+ (R05688, EC 1.1.1.267). Catalysed by 1-deoxy-D-xylulose-5-phosphate reductoisomerase: AUL54_02345.
3) 2-C-Methyl-D-erythritol 4-phosphate <=> 4-(Cytidine 5'-diphospho)-2-C-methyl-D-erythritol. 2-C-Methyl-D-erythritol 4-phosphate + CTP <=> 4-(Cytidine 5'-diphospho)-2-C-methyl-D-erythritol + Diphosphate (R05633, EC 2.7.7.60). Catalysed by 2-C-methyl-D-erythritol 4-phosphate cytidylyltransferase: AUL54_10165.
4) 4-(Cytidine 5'-diphospho)-2-C-methyl-D-erythritol <=> 2-Phospho-4-(cytidine 5'-diphospho)-2-C-methyl-D-erythritol. 4-(Cytidine 5'-diphospho)-2-C-methyl-D-erythritol + ATP <=> 2-Phospho-4-(cytidine 5'-diphospho)-2-C-methyl-D-erythritol + ADP (R05634, EC 2.7.1.148). Catalysed by 4-diphosphocytidyl-2-C-methyl-D-erythritol kinase: ipk (AUL54_10470).
5) 2-Phospho-4-(cytidine 5'-diphospho)-2-C-methyl-D-erythritol <=> 2-C-Methyl-D-erythritol 2,4-cyclodiphosphate. 2-Phospho-4-(cytidine 5'-diphospho)-2-C-methyl-D-erythritol <=> 2-C-Methyl-D-erythritol 2,4-cyclodiphosphate + CMP (R05637, EC 4.6.1.12). Catalysed by 2-C-methyl-D-erythritol 2,4-cyclodiphosphate synthase: AUL54_10160.
6) 2-C-Methyl-D-erythritol 2,4-cyclodiphosphate <=> 1-Hydroxy-2-methyl-2-butenyl 4-diphosphate. 2-C-Methyl-D-erythritol 2,4-cyclodiphosphate + 2 Reduced ferredoxin <=> 1-Hydroxy-2-methyl-2-butenyl 4-diphosphate + H2O + 2 Oxidized ferredoxin (R08689, EC 1.17.7.1). Catalysed by (E)-4-hydroxy-3-methylbut-2-enyl-diphosphate synthase: AUL54_18170. Alternatively: 1-Hydroxy-2-methyl-2-butenyl 4-diphosphate + H2O + Oxidized flavodoxin <=> 2-C-Methyl-D-erythritol 2,4-cyclodiphosphate + Reduced flavodoxin (R10859, EC 1.17.7.3). Catalysed by (E)-4-hydroxy-3-methylbut-2-enyl-diphosphate synthase: AUL54_18170.
7) 1-Hydroxy-2-methyl-2-butenyl 4-diphosphate <=> Isopentenyl diphosphate. 1-Hydroxy-2-methyl-2-butenyl 4-diphosphate + 2 Reduced ferredoxin + 2 H+ <=> Isopentenyl diphosphate + 2 Oxidized ferredoxin + H2O (R05884, EC 1.17.7.4). Catalysed by 4-hydroxy-3-methylbut-2-en-1-yl diphosphate reductase: AUL54_18125.
8) Isopentenyl diphosphate <=> Dimethylallyl diphosphate (R01123, EC 5.3.3.2). Catalysed by isopentenyl-diphosphate Delta-isomerase: AUL54_19310.

Siroheme biosynthesis, glutamyl-tRNA => siroheme (module M00846, complete in this genome):
1) L-Glutamyl-tRNA(Glu) <=> (S)-4-Amino-5-oxopentanoate. L-Glutamyl-tRNA(Glu) + NADPH + H+ <=> (S)-4-Amino-5-oxopentanoate + tRNA(Glu) + NADP+ (R04109, EC 1.2.1.70). Catalysed by glutamyl-tRNA reductase: AUL54_17200.
2) (S)-4-Amino-5-oxopentanoate <=> 5-Aminolevulinate. 5-Aminolevulinate <=> (S)-4-Amino-5-oxopentanoate (R02272, EC 5.4.3.8). Catalysed by glutamate-1-semialdehyde 2,1-aminomutase: AUL54_06260, AUL54_17225.
3) 5-Aminolevulinate <=> Porphobilinogen. 2 5-Aminolevulinate <=> Porphobilinogen + 2 H2O (R00036, EC 4.2.1.24). Catalysed by porphobilinogen synthase: AUL54_17220.
4) Porphobilinogen <=> Hydroxymethylbilane. 4 Porphobilinogen + H2O <=> Hydroxymethylbilane + 4 Ammonia (R00084, EC 2.5.1.61). Catalysed by hydroxymethylbilane synthase: AUL54_17210.
5) Hydroxymethylbilane <=> Uroporphyrinogen III. Hydroxymethylbilane <=> Uroporphyrinogen III + H2O (R03165, EC 4.2.1.75). Catalysed by uroporphyrinogen-III synthase: AUL54_04460, AUL54_17215; uroporphyrinogen III methyltransferase / synthase: AUL54_09065.
6) Uroporphyrinogen III <=> Precorrin 2. 2 S-Adenosyl-L-methionine + Uroporphyrinogen III <=> 2 S-Adenosyl-L-homocysteine + Precorrin 2 (R03194, EC 2.1.1.107). Catalysed by uroporphyrin-III C-methyltransferase: AUL54_02825; uroporphyrinogen III methyltransferase / synthase: AUL54_09065.
7) Precorrin 2 <=> Sirohydrochlorin. Precorrin 2 + NAD+ <=> Sirohydrochlorin + NADH + H+ (R03947, EC 1.3.1.76). Catalysed by precorrin-2 dehydrogenase: AUL54_02815.
8) Sirohydrochlorin <=> Siroheme. Siroheme + 2 H+ <=> Fe2+ + Sirohydrochlorin (R02864, EC 4.99.1.4). Catalysed by sirohydrochlorin ferrochelatase: AUL54_02820.

Shikimate pathway, phosphoenolpyruvate + erythrose-4P => chorismate (module M00022, complete in this genome):
1) Phosphoenolpyruvate + D-Erythrose 4-phosphate <=> 2-Dehydro-3-deoxy-D-arabino-heptonate 7-phosphate. Phosphoenolpyruvate + D-Erythrose 4-phosphate + H2O <=> 2-Dehydro-3-deoxy-D-arabino-heptonate 7-phosphate + Orthophosphate (R01826, EC 2.5.1.54). Catalysed by 3-deoxy-7-phosphoheptulonate synthase / chorismate mutase: AUL54_16365.
2) 2-Dehydro-3-deoxy-D-arabino-heptonate 7-phosphate <=> 3-Dehydroquinate. 2-Dehydro-3-deoxy-D-arabino-heptonate 7-phosphate <=> 3-Dehydroquinate + Orthophosphate (R03083, EC 4.2.3.4). Catalysed by 3-dehydroquinate synthase: AUL54_19390.
3) 3-Dehydroquinate <=> 3-Dehydroshikimate. 3-Dehydroquinate <=> 3-Dehydroshikimate + H2O (R03084, EC 4.2.1.10). Catalysed by 3-dehydroquinate dehydratase I: AUL54_06840.
4) 3-Dehydroshikimate <=> Shikimate. Shikimate + NADP+ <=> 3-Dehydroshikimate + NADPH + H+ (R02413, EC 1.1.1.25). Catalysed by shikimate dehydrogenase: AUL54_17880.
5) Shikimate <=> Shikimate 3-phosphate. ATP + Shikimate <=> ADP + Shikimate 3-phosphate (R02412, EC 2.7.1.71). Catalysed by shikimate kinase: AUL54_09105.
6) Shikimate 3-phosphate <=> 5-O-(1-Carboxyvinyl)-3-phosphoshikimate. Phosphoenolpyruvate + Shikimate 3-phosphate <=> Orthophosphate + 5-O-(1-Carboxyvinyl)-3-phosphoshikimate (R03460, EC 2.5.1.19). Catalysed by 3-phosphoshikimate 1-carboxyvinyltransferase: AUL54_19440.
7) 5-O-(1-Carboxyvinyl)-3-phosphoshikimate <=> Chorismate. 5-O-(1-Carboxyvinyl)-3-phosphoshikimate <=> Chorismate + Orthophosphate (R01714, EC 4.2.3.5). Catalysed by chorismate synthase: AUL54_19385.

Threonine biosynthesis, aspartate => homoserine => threonine (module M00018, complete in this genome):
1) L-Aspartate <=> 4-Phospho-L-aspartate. ATP + L-Aspartate <=> ADP + 4-Phospho-L-aspartate (R00480, EC 2.7.2.4). Catalysed by aspartate kinase: AUL54_02240, AUL54_08830, AUL54_17005.
2) 4-Phospho-L-aspartate <=> L-Aspartate 4-semialdehyde. L-Aspartate 4-semialdehyde + Orthophosphate + NADP+ <=> 4-Phospho-L-aspartate + NADPH + H+ (R02291, EC 1.2.1.11). Catalysed by aspartate-semialdehyde dehydrogenase: AUL54_02245.
3) L-Aspartate 4-semialdehyde <=> L-Homoserine. L-Homoserine + NAD+ <=> L-Aspartate 4-semialdehyde + NADH + H+ (R01773, EC 1.1.1.3). Catalysed by homoserine dehydrogenase: AUL54_15025. Alternatively: L-Homoserine + NADP+ <=> L-Aspartate 4-semialdehyde + NADPH + H+ (R01775, EC 1.1.1.3). Catalysed by homoserine dehydrogenase: AUL54_15025.
4) L-Homoserine <=> O-Phospho-L-homoserine. ATP + L-Homoserine <=> ADP + O-Phospho-L-homoserine (R01771, EC 2.7.1.39). Catalysed by homoserine kinase: AUL54_15035.
5) O-Phospho-L-homoserine <=> L-Threonine. O-Phospho-L-homoserine + H2O <=> L-Threonine + Orthophosphate (R01466, EC 4.2.3.1). Catalysed by threonine synthase: AUL54_15030.

Bacilysin biosynthesis, prephenate => bacilysin (module M00787, complete in this genome):
1) Prephenate <=> 3-[(4R)-4-Hydroxycyclohexa-1,5-dien-1-yl]-2-oxopropanoate. Prephenate <=> 3-[(4R)-4-Hydroxycyclohexa-1,5-dien-1-yl]-2-oxopropanoate + CO2 (R10934, EC 4.1.1.100). Catalysed by prephenate decarboxylase: AUL54_12230.
2) 3-[(4R)-4-Hydroxycyclohexa-1,5-dien-1-yl]-2-oxopropanoate <=> 3-[(1E,4R)-4-Hydroxycyclohex-2-en-1-ylidene]-2-oxopropanoate (R11065, EC 5.3.3.19). Catalysed by 3-[(4R)-4-hydroxycyclohexa-1,5-dien-1-yl]-2-oxopropanoate isomerase: AUL54_12235.
3) 3-[(1E,4R)-4-Hydroxycyclohex-2-en-1-ylidene]-2-oxopropanoate => (3E)-3-[(1R,5R,6S)-5-Hydroxy-7-oxabicyclo[4.1.0]heptan-2-ylidene]-2-oxopropanoate. Reaction R11066. No gene is listed for this step.
4) (3E)-3-[(1R,5R,6S)-5-Hydroxy-7-oxabicyclo[4.1.0]heptan-2-ylidene]-2-oxopropanoate <=> 3-[(1R,2S,5R,6S)-5-Hydroxy-7-oxabicyclo[4.1.0]heptan-2-yl]-2-oxopropanoate. (3E)-3-[(1R,5R,6S)-5-Hydroxy-7-oxabicyclo[4.1.0]heptan-2-ylidene]-2-oxopropanoate + NADH + H+ <=> 3-[(1R,2S,5R,6S)-5-Hydroxy-7-oxabicyclo[4.1.0]heptan-2-yl]-2-oxopropanoate + NAD+ (R11067). Catalysed by bacilysin biosynthesis oxidoreductase BacG: AUL54_12260.
5) 3-[(1R,2S,5R,6S)-5-Hydroxy-7-oxabicyclo[4.1.0]heptan-2-yl]-2-oxopropanoate <=> L-Dihydroanticapsin. 3-[(1R,2S,5R,6S)-5-Hydroxy-7-oxabicyclo[4.1.0]heptan-2-yl]-2-oxopropanoate + L-Phenylalanine <=> L-Dihydroanticapsin + Phenylpyruvate (R11068). Catalysed by bacilysin biosynthesis transaminase BacF: AUL54_12255.
6) L-Dihydroanticapsin <=> L-Anticapsin. L-Dihydroanticapsin + NAD+ <=> L-Anticapsin + NADH + H+ (R10917, EC 1.1.1.385). Catalysed by dihydroanticapsin dehydrogenase: AUL54_12240.
7) L-Anticapsin <=> Bacilysin. L-Anticapsin + L-Alanine + ATP <=> Bacilysin + Orthophosphate + ADP (R11064, EC 6.3.2.49). Catalysed by L-alanine-L-anticapsin ligase: AUL54_12245.

Pantothenate biosynthesis, valine/L-aspartate => pantothenate (module M00119, complete in this genome):
1) L-Valine <=> 3-Methyl-2-oxobutanoic acid. Reaction R01214 (AUL54_09420, AUL54_11865), as in step 5 of module M00019.
2) 3-Methyl-2-oxobutanoic acid <=> 2-Dehydropantoate. 5,10-Methylenetetrahydrofolate + 3-Methyl-2-oxobutanoic acid + H2O <=> Tetrahydrofolate + 2-Dehydropantoate (R01226, EC 2.1.2.11). Catalysed by 3-methyl-2-oxobutanoate hydroxymethyltransferase: AUL54_19530.
3) 2-Dehydropantoate <=> (R)-Pantoate. (R)-Pantoate + NADP+ <=> 2-Dehydropantoate + NADPH + H+ (R02472, EC 1.1.1.169). Catalysed by 2-dehydropantoate 2-reductase: AUL54_03060, AUL54_03450.
4) New starting compound: L-Aspartate <=> beta-Alanine. L-Aspartate <=> beta-Alanine + CO2 (R00489, EC 4.1.1.11). Catalysed by aspartate 1-decarboxylase: AUL54_19540.
5) (R)-Pantoate + beta-Alanine <=> Pantothenate. ATP + (R)-Pantoate + beta-Alanine <=> AMP + Diphosphate + Pantothenate (R02473, EC 6.3.2.1). Catalysed by pantoate--beta-alanine ligase: AUL54_19535.

Leucine biosynthesis, 2-oxoisovalerate => 2-oxoisocaproate (module M00432, complete in this genome):
1) 3-Methyl-2-oxobutanoic acid + Acetyl-CoA <=> alpha-Isopropylmalate. alpha-Isopropylmalate + CoA <=> Acetyl-CoA + 3-Methyl-2-oxobutanoic acid + H2O (R01213, EC 2.3.3.13). Catalysed by 2-isopropylmalate synthase: AUL54_17145.
2) alpha-Isopropylmalate <=> (2R,3S)-3-Isopropylmalate. alpha-Isopropylmalate <=> 2-Isopropylmaleate + H2O (R03968, EC 4.2.1.33). Catalysed by 3-isopropylmalate/(R)-2-methylmalate dehydratase large subunit: AUL54_17155; 3-isopropylmalate/(R)-2-methylmalate dehydratase small subunit: AUL54_17160. Then: (2R,3S)-3-Isopropylmalate <=> 2-Isopropylmaleate + H2O (R04001, EC 4.2.1.33). Catalysed by 3-isopropylmalate/(R)-2-methylmalate dehydratase large subunit: AUL54_17155; 3-isopropylmalate/(R)-2-methylmalate dehydratase small subunit: AUL54_17160.
3) (2R,3S)-3-Isopropylmalate => 4-Methyl-2-oxopentanoate. (2R,3S)-3-Isopropylmalate + NAD+ <=> (2S)-2-Isopropyl-3-oxosuccinate + NADH + H+ (R04426, EC 1.1.1.85). Catalysed by 3-isopropylmalate dehydrogenase: AUL54_17150. Then: 4-Methyl-2-oxopentanoate + CO2 <=> (2S)-2-Isopropyl-3-oxosuccinate (R01652). Non-enzymatic.

dTDP-L-Rha biosynthesis, Glc-1P => dTDP-L-Rha (module M00793, complete in this genome):
1) D-Glucose 1-phosphate <=> dTDP-glucose. dTTP + D-Glucose 1-phosphate <=> Diphosphate + dTDP-glucose (R02328, EC 2.7.7.24). Catalysed by glucose-1-phosphate thymidylyltransferase: AUL54_12180.
2) dTDP-glucose <=> dTDP-4-oxo-6-deoxy-D-glucose. dTDP-glucose <=> dTDP-4-oxo-6-deoxy-D-glucose + H2O (R06513, EC 4.2.1.46). Catalysed by dTDP-glucose 4,6-dehydratase: AUL54_12185.
3) dTDP-4-oxo-6-deoxy-D-glucose <=> dTDP-4-dehydro-beta-L-rhamnose (R06514, EC 5.1.3.13). Catalysed by dTDP-4-dehydrorhamnose 3,5-epimerase: AUL54_12195.
4) dTDP-4-dehydro-beta-L-rhamnose <=> dTDP-L-rhamnose. dTDP-L-rhamnose + NADP+ <=> dTDP-4-dehydro-beta-L-rhamnose + NADPH + H+ (R02777, EC 1.1.1.133). Catalysed by dTDP-4-dehydrorhamnose reductase: AUL54_12190.

C10-C20 isoprenoid biosynthesis, bacteria (module M00364, complete in this genome):
1) Dimethylallyl diphosphate + Isopentenyl diphosphate <=> Geranyl diphosphate. Dimethylallyl diphosphate + Isopentenyl diphosphate <=> Diphosphate + Geranyl diphosphate (R01658, EC 2.5.1.1). Catalysed by geranylgeranyl diphosphate synthase, type II: AUL54_18530.
2) Geranyl diphosphate + Isopentenyl diphosphate <=> trans,trans-Farnesyl diphosphate. Geranyl diphosphate + Isopentenyl diphosphate <=> Diphosphate + trans,trans-Farnesyl diphosphate (R02003, EC 2.5.1.10). Catalysed by geranylgeranyl diphosphate synthase, type II: AUL54_18530.
3) trans,trans-Farnesyl diphosphate + Isopentenyl diphosphate <=> Geranylgeranyl diphosphate. trans,trans-Farnesyl diphosphate + Isopentenyl diphosphate <=> Diphosphate + Geranylgeranyl diphosphate (R02061, EC 2.5.1.29). Catalysed by geranylgeranyl diphosphate synthase, type II: AUL54_18530.

Cysteine biosynthesis, serine => cysteine (module M00021, complete in this genome):
1) L-Serine <=> O-Acetyl-L-serine. L-Serine + Acetyl-CoA <=> O-Acetyl-L-serine + CoA (R00586, EC 2.3.1.30). Catalysed by serine O-acetyltransferase: AUL54_10150.
2) O-Acetyl-L-serine + Hydrogen sulfide <=> L-Cysteine. O-Acetyl-L-serine + Hydrogen sulfide <=> L-Cysteine + Acetate (R00897, EC 2.5.1.47). Catalysed by cysteine synthase: AUL54_10325, AUL54_16160.

Heme biosynthesis, plants and bacteria, glutamate => heme (module M00121, partly present):
1) L-Glutamate <=> L-Glutamyl-tRNA(Glu). Reaction R05578. No gene is listed for this step.
2) L-Glutamyl-tRNA(Glu) <=> (S)-4-Amino-5-oxopentanoate. Reaction R04109 (AUL54_17200), as in step 1 of module M00846.
3) (S)-4-Amino-5-oxopentanoate <=> 5-Aminolevulinate. Reaction R02272 (AUL54_06260, AUL54_17225), as in step 2 of module M00846.
4) 5-Aminolevulinate <=> Porphobilinogen. Reaction R00036 (AUL54_17220), as in step 3 of module M00846.
5) Porphobilinogen <=> Hydroxymethylbilane. Reaction R00084 (AUL54_17210), as in step 4 of module M00846.
6) Hydroxymethylbilane <=> Uroporphyrinogen III. Reaction R03165 (AUL54_04460, AUL54_17215, AUL54_09065), as in step 5 of module M00846.
7) Uroporphyrinogen III <=> Coproporphyrinogen III. Uroporphyrinogen III <=> Coproporphyrinogen III + 4 CO2 (R03197, EC 4.1.1.37). Catalysed by uroporphyrinogen decarboxylase: AUL54_05425.
8) Coproporphyrinogen III <=> Protoporphyrinogen IX. Coproporphyrinogen III + 2 S-Adenosyl-L-methionine <=> Protoporphyrinogen IX + 2 CO2 + 2 L-Methionine + 2 5'-Deoxyadenosine (R06895, EC 1.3.98.3). Catalysed by oxygen-independent coproporphyrinogen III oxidase: AUL54_05580, AUL54_17960.
9) Protoporphyrinogen IX <=> Protoporphyrin. Protoporphyrinogen IX + 3 Oxygen <=> Protoporphyrin + 3 Hydrogen peroxide (R03222, EC 1.3.3.4). Catalysed by protoporphyrinogen/coproporphyrinogen III oxidase: AUL54_05415.
10) Protoporphyrin <=> Heme. Protoporphyrin + Fe2+ <=> Heme + 2 H+ (R00310, EC 4.98.1.1). Catalysed by protoporphyrin/coproporphyrin ferrochelatase: AUL54_05420.

Lysine biosynthesis, DAP aminotransferase pathway, aspartate => lysine (module M00527, partly present):
1) L-Aspartate <=> 4-Phospho-L-aspartate. Reaction R00480 (AUL54_02240, AUL54_08830, AUL54_17005), as in step 1 of module M00018.
2) 4-Phospho-L-aspartate <=> L-Aspartate 4-semialdehyde. Reaction R02291 (AUL54_02245), as in step 2 of module M00018.
